Core_model_1_0_0_alpha (Subasree514/Flux_Simulations): genome-scale metabolic model of an organism or community that the file does not name
File beta_day_RS_DM_r.xml in the GitHub repository Subasree514/Flux_Simulations.

The model has 1206 reactions, 1142 metabolites and 0 genes. Metabolites by compartment: cytoplasm 375, plastid 333, mitochondrion 150, peroxisome 93, vacuole 64, extracellular 52, nucleus 23, endoplasmic reticulum 21, cell 12, Golgi apparatus 9, mitochondrion innermembrane interacting with inter membrane space 4, mitochondrion innermembrane interacting with cristal space 4, mitochondrial intermembrane space 1, thylakoid 1.

Subsystems (reactions, genes):
- Reactions with no subsystem: 336, 0
- fattyacidbiosynthesis: 60, 0
- Fatty Acid Biosynthesis: 60, 0
- Antioxidant: 49, 0
- ROS: 46, 0
- Others: 33, 0
- TCA cycle II (plants): 27, 0
- Exchange and demand reactions: 27, 0
- Gluconeogenesis: 23, 0
- Glutathione metabolism: 22, 0
- glycolysis I (from glucose 6-phosphate): 20, 0
- tRNA charging: 20, 0
- tRNAchargingpathway: 19, 0
- Calvin-Benson-Bassham cycle: 18, 0
- glycolysis IV: 18, 0
- formaldehyde assimilation III (dihydroxyacetone cycle): 16, 0
- Phenylpropanoid Derivative Biosynthesis: 15, 0
- DNA damage: 15, 0
- Protein oxidation: 15, 0
- Rubisco shunt: 14, 0
- glyoxylate cycle: 14, 0
- folate transformations I: 13, 0
- biosynthesisofphenolics: 13, 0
- Aminoacid metabolism: 13, 0
- Lipid peroxidation: 13, 0
- RS interactome: 12, 0
- RCS: 12, 0
- L-histidine biosynthesis: 11, 0
- ascorbate glutathione cycle: 10, 0
- sucrose degradation III (sucrose invertase): 10, 0
- histidinebiosynthesis: 10, 0
- superpathway of glyoxylate cycle and fatty acid degradation: 10, 0
- aerobic respiration I (cytochrome c): 9, 0
- L-ascorbate biosynthesis I (plants, L-galactose pathway): 9, 0
- RSS: 9, 0
- L-valine degradation I: 8, 0
- purine nucleobases degradation II (anaerobic): 8, 0
- L-aspartate Degradation: 8, 0
- L-lysine biosynthesis VI: 8, 0
- guanosinenucleotidesless thanigreater thandenovoless than/igreater thanbiosynthesis: 8, 0
- L-isoleucine degradation I: 7, 0
- L-leucine degradation I: 7, 0
- L-leucine biosynthesis: 7, 0
- chorismatebiosynthesis: 7, 0
- Chorismate Biosynthesis: 7, 0
- L-arginine biosynthesis II (acetyl cycle): 7, 0
- adenosinenucleotidesless thanigreater thandenovoless than/igreater thanbiosynthesis: 7, 0
- maintenance: 7, 0
- guanosine ribonucleotides de novo biosynthesis: 7, 0
- Starch Degradation: 7, 0
- aerobic respiration III (alternative oxidase pathway): 7, 0
- chlorophyll cycle: 7, 0
- Sulfur metabolism: 7, 0
- pentose phosphate pathway (non-oxidative branch) I: 6, 0
- lysine degradation II: 6, 0
- pentosephosphatepathway(oxidativebranch): 6, 0
- pentose phosphate pathway (oxidative branch) I: 6, 0
- L-isoleucine biosynthesis I (from threonine): 6, 0
- glyoxylatecycle, TCAcyclevariationIII(eukaryotic), TCAcyclevariationIV: 6, 0
- tryptophanbiosynthesis: 6, 0
- L-tryptophan Biosynthesis: 6, 0
- L-arginine degradation VI (arginase 2 pathway): 6, 0
- L-citrulline Biosynthesis: 6, 0
- Phosphatidylglycerolbiosynthesis: 6, 0
- Phosphatidylglycerol Biosynthesis: 6, 0
- lysinebiosynthesisVI: 6, 0
- starch biosynthesis: 6, 0
- Sucrose Biosynthesis: 6, 0
- L-proline biosynthesis I (from L-glutamate): 6, 0
- C4 photosynthetic carbon assimilation cycle, NADP-ME type: 6, 0
- L-proline biosynthesis II (from arginine): 6, 0
- chlorophyllcycle: 6, 0
- ROS:Sugar: 6, 0
- N2 metabolism: 6, 0
- Plant sterol metabolism: 6, 0
- ascorbateglutathionecycle: 5, 0
- leucinebiosynthesis: 5, 0
- GDP-α-D-glucose biosynthesis: 5, 0
- L-tyrosine degradation I: 5, 0
- ethanol degradation IV: 5, 0
- ethanol degradation II: 5, 0
- L-valine Biosynthesis: 5, 0
- L-isoleucine biosynthesis IV: 5, 0
- L-arginine biosynthesis III (via N-acetyl-L-citrulline): 5, 0
- adenosine ribonucleotides de novo biosynthesis: 5, 0
- inosine-5'-phosphate biosynthesis II: 5, 0
- 5-aminoimidazole ribonucleotide biosynthesis II: 5, 0
- urea cycle: 5, 0
- UMP biosynthesis I: 5, 0
- nitrate reduction II (assimilatory): 5, 0
- methylerythritol phosphate pathway II: 5, 0
- ammonia assimilation cycle II: 5, 0
- L-proline biosynthesis III (from L-ornithine): 5, 0
- RNS: 5, 0
- pentosephosphatepathway(non-oxidativebranch), Rubiscoshunt, pentosephosphatepathway(partial), formaldehydeassimilationIII(dihydroxyacetonecycle), Calvin-Benson-Basshamcycle: 4, 0
- pentose phosphate pathway (partial): 4, 0
- aerobicrespiration--electrondonorII: 4, 0
- photosynthesis light reactions: 4, 0
- purine nucleobases degradation I (anaerobic): 4, 0
- Rubiscoshunt, glycolysisI, gluconeogenesis, glycolysisIV(plantcytosol): 4, 0
- colanic acid building blocks biosynthesis: 4, 0
- GDP-mannose biosynthesis: 4, 0
- phosphatidylethanolamine biosynthesis II: 4, 0
- phosphatidylcholine biosynthesis II: 4, 0
- valinedegradationI: 4, 0
- &beta: 4, 0
- -alaninebiosynthesisII: 4, 0
- β-alanine biosynthesis II: 4, 0
- cysteinebiosynthesisI: 4, 0
- L-cysteine biosynthesis I: 4, 0
- inosine-5'-phosphatebiosynthesisII, inosine-5'-phosphatebiosynthesisI: 4, 0
- inosine-5'-phosphate biosynthesis I: 4, 0
- 5-aminoimidazoleribonucleotidebiosynthesisII: 4, 0
- L-alanine degradation II (to D-lactate): 4, 0
- L-arginine degradation I (arginase pathway): 4, 0
- L-arginine biosynthesis I (via L-ornithine): 4, 0
- aspartatedegradationII, glutamatedegradationII, TCAcyclevariationIV: 4, 0
- L-glutamate degradation II: 4, 0
- L-homoserine biosynthesis: 4, 0
- uridine-5'-phosphatebiosynthesis: 4, 0
- CMP phosphorylation: 4, 0
- pyrimidine deoxyribonucleotides de novo biosynthesis I: 4, 0
- L-tyrosine biosynthesis II: 4, 0
- choline biosynthesis I: 4, 0
- glycolysisI, gluconeogenesis, glycolysisIV(plantcytosol), formaldehydeassimilationIII(dihydroxyacetonecycle), Calvin-Benson-Basshamcycle: 4, 0
- nitrate reduction VI (assimilatory): 4, 0
- folate polyglutamylation: 4, 0
- L-glutamate degradation XI: 4, 0
- glucose and glucose-1-phosphate degradation: 4, 0
- glycogen degradation I: 4, 0
- photorespiration: 4, 0
- L-serine Biosynthesis: 4, 0
- aspartatedegradationII, gluconeogenesis, superpathwayofglyoxylatecycle, glyoxylatecycle, TCAcyclevariationIII(eukaryotic), TCAcyclevariationIV: 4, 0
- NAD(P)/NADPH interconversion: 4, 0
- xanthophyllcycle, antheraxanthinandviolaxanthinbiosynthesis: 4, 0
- violaxanthin, antheraxanthin and zeaxanthin interconversion: 4, 0
- Transport: 4, 0
- photosynthesislightreactions: 3, 0
- Calvin-Benson-Basshamcycle: 3, 0
- assimilatory sulfate reduction II: 3, 0
- isoleucinedegradationI: 3, 0
- leucinedegradationI: 3, 0
- lysinedegradationII: 3, 0
- L-lysine degradation XI: 3, 0
- fattyacidbiosynthesisinitiationI: 3, 0
- fatty acid biosynthesis initiation (type II): 3, 0
- UDP-D-glucuronatebiosynthesis(fromless thanigreater thanmyoless than/igreater than-inositol): 3, 0
- UDP-α-D-glucuronate biosynthesis (from myo-inositol): 3, 0
- valinebiosynthesis: 3, 0
- isoleucinebiosynthesisI(fromthreonine), isoleucinebiosynthesisIV: 3, 0
- argininebiosynthesisIII, ornithinebiosynthesis, argininebiosynthesisII(acetylcycle): 3, 0
- L-ornithine biosynthesis I: 3, 0
- alaninedegradationII(toD-lactate), alaninebiosynthesisII: 3, 0
- L-alanine biosynthesis II: 3, 0
- L-phenylalanine biosynthesis II: 3, 0
- removalofsuperoxideradicals: 3, 0
- reactive oxygen species degradation: 3, 0
- L-tyrosine biosynthesis I: 3, 0
- pyrimidineribonucleotidesinterconversion: 3, 0
- L-methionine biosynthesis II: 3, 0
- L-methionine biosynthesis I: 3, 0
- pyrimidine deoxyribonucleotide phosphorylation: 3, 0
- diacylglycerol and triacylglycerol biosynthesis: 3, 0
- tetrahydrofolate biosynthesis I: 3, 0
- pyrimidine deoxyribonucleotides dephosphorylation: 3, 0
- tyrosinedegradationI: 3, 0
- nitratereductionII(assimilatory), glutaminebiosynthesis, ammoniaassimilationcycleII, nitratereductionVI(assimilatory): 3, 0
- L-glutamine Biosynthesis: 3, 0
- glutathione-peroxide redox reactions: 3, 0
- formylTHFbiosynthesisI, formylTHFbiosynthesisII, folatetransformations, glycinebiosynthesisI, purinedegradationII(anaerobic), folatepolyglutamylationI, photorespiration: 3, 0
- glycine biosynthesis I: 3, 0
- TCAcyclevariationIV: 3, 0
- phospholipases: 3, 0
- serinebiosynthesis: 3, 0
- L-proline degradation I: 3, 0
- cyanatedegradation: 3, 0
- cyanate degradation: 3, 0
- UTP and CTP de novo biosynthesis: 3, 0
- starchdegradation: 3, 0
- aerobicrespiration--electrondonorIII: 3, 0
- glutathione biosynthesis: 3, 0
- CDP-diacylglycerol biosynthesis II: 2, 0
- mannitol degradation II: 2, 0
- purinedegradationIII(anaerobic), purinedegradationII(anaerobic), formateoxidationtoCOless_thansubgreater_than2less_than/subgreater_than: 2, 0
- glycolysisIV(plantcytosol): 2, 0
- sulfatereductionII(assimilatory): 2, 0
- TCAcyclevariationIII(eukaryotic): 2, 0
- Lysophosphatidylcholinebiosynthesis: 2, 0
- coniferinmetabolism: 2, 0
- coniferin metabolism: 2, 0
- monogalactosyldiacylglycerolbiosynthesis: 2, 0
- galactolipid biosynthesis I: 2, 0
- sucrosedegradationIII: 2, 0
- glycolysisI, glycolysisIV(plantcytosol): 2, 0
- oxidativeethanoldegradationIII, oxidativeethanoldegradationI, acetateconversiontoacetyl-CoA: 2, 0
- acetate conversion to acetyl-CoA: 2, 0
- mevalonate pathway I: 2, 0
- L-methionine degradation I (to L-homocysteine): 2, 0
- adenosine deoxyribonucleotides de novo biosynthesis I: 2, 0
- purine nucleotides degradation I (plants): 2, 0
- ureacycle, citrulline-nitricoxidecycle, argininebiosynthesisIII, argininebiosynthesisIV, argininebiosynthesisI, argininebiosynthesisII(acetylcycle): 2, 0
- nitric oxide biosynthesis II: 2, 0
- lysinebiosynthesisVI, homoserinebiosynthesis: 2, 0
- phytol degradation: 2, 0
- isoleucinebiosynthesisI(fromthreonine), isoleucinebiosynthesisIV, isoleucinedegradationI, isoleucinedegradationII: 2, 0
- L-isoleucine degradation II: 2, 0
- leucinedegradationI, leucinebiosynthesis, leucinedegradationIII: 2, 0
- L-leucine degradation III: 2, 0
- valinedegradationI, valinedegradationII, valinebiosynthesis: 2, 0
- L-valine degradation II: 2, 0
- L-citrulline degradation: 2, 0
- pyrimidineribonucleotidesinterconversion, salvagepathwaysofpyrimidineribonucleotides: 2, 0
- cellulose biosynthesis: 2, 0
- L-tyrosine biosynthesis III: 2, 0
- homocysteine and cysteine interconversion: 2, 0
- L-cysteine degradation III: 2, 0
- guanosine deoxyribonucleotides de novo biosynthesis I: 2, 0
- glycolysisI, gluconeogenesis, formaldehydeassimilationIII(dihydroxyacetonecycle), Calvin-Benson-Basshamcycle: 2, 0
- superpathwayofglyoxylatecycle, TCAcyclevariationIII(eukaryotic), TCAcyclevariationIV: 2, 0
- cyclic electron flow: 2, 0
- glutamatedegradationIV, 4-aminobutyratedegradationI: 2, 0
- 4-aminobutanoate degradation I: 2, 0
- glycolysisI, gluconeogenesis, glycolysisIV(plantcytosol), formaldehydeassimilationIII(dihydroxyacetonecycle): 2, 0
- starchbiosynthesis, glycogenbiosynthesisI(fromADP-D-Glucose): 2, 0
- glycogen biosynthesis I (from ADP-D-Glucose): 2, 0
- sucrose degradation II (sucrose synthase): 2, 0
- D-galactose degradation I (Leloir pathway): 2, 0
- glycogendegradationI, trehalosedegradationII(trehalase), glycolysisIII, GDP-glucosebiosynthesis, trehalosedegradationV, glucoseandglucose-1-phosphatedegradation: 2, 0
- glycolysis III (from glucose): 2, 0
- trehalose degradation V: 2, 0
- trehalose degradation II (cytosolic): 2, 0
- ascorbateglutathionecycle, glutathioneredoxreactionsI, glutathioneredoxreactionsII: 2, 0
- CDP-diacylglycerol biosynthesis I: 2, 0
- D-mannose degradation I: 2, 0
- formylTHFbiosynthesisI, formylTHFbiosynthesisII, folatetransformations, methioninebiosynthesisI: 2, 0
- homoserinebiosynthesis: 2, 0
- L-threonine biosynthesis: 2, 0
- Oxidative phosphorylation: 2, 0
- methylerythritolphosphatepathway: 2, 0
- gluconeogenesis, C4photosyntheticcarbonassimilationcycle: 2, 0
- mannitol biosynthesis: 2, 0
- myo-inositol biosynthesis: 2, 0
- aerobicrespiration--electrondonorIII, aerobicrespiration--electrondonorII, NADHtocytochromeless_thanigreater_thanboless_than/igreater_thanoxidaseelectrontransfer, NADHtocytochromeless_thanigreater_thanbdless_than/igreater_thanoxidaseelectrontransfer, NAD/NADHphosphorylationanddephosphorylation: 2, 0
- NAD/NADHphosphorylationanddephosphorylation: 2, 0
- Rubiscoshunt, glycolysisI, glycolysisIV(plantcytosol): 2, 0
- GDP-mannosebiosynthesisI, glycolysisI, gluconeogenesis, starchbiosynthesis, sucrosedegradationIII, sorbitolbiosynthesisI, GDP-mannosebiosynthesisII: 2, 0
- D-sorbitol biosynthesis I: 2, 0
- sucrosebiosynthesis, glycogendegradationI, glycogendegradationII, starchbiosynthesis, starchdegradation, GDP-glucosebiosynthesis, sucrosedegradationIII, glucoseandglucose-1-phosphatedegradation: 2, 0
- glycogen degradation II: 2, 0
- Rubiscoshunt, Calvin-Benson-Basshamcycle: 2, 0
- Proton transporting ATPase: 2, 0
- prolinebiosynthesisI, prolinebiosynthesisIII, prolinebiosynthesisII(fromarginine), argininedegradationVI(arginase2pathway): 2, 0
- C4photosyntheticcarbonassimilationcycle: 2, 0
- superpathwayofglycolysis,pyruvatedehydrogenase,TCA,andglyoxylatebypass, pyruvatefermentationtoacetateII: 2, 0
- superpathway of glycolysis, pyruvate dehydrogenase, TCA, and glyoxylate bypass: 2, 0
- pyruvate fermentation to acetate II: 2, 0
- oxidativeethanoldegradationIII, oxidativeethanoldegradationI: 2, 0
- prolinebiosynthesisI, citrullinebiosynthesis, prolinebiosynthesisIII, prolinebiosynthesisII(fromarginine), argininedegradationI(arginasepathway), argininedegradationVI(arginase2pathway): 2, 0
- aerobicrespiration--electrondonorIII, aerobicrespiration--electrondonorII, superpathwayofglyoxylatecycle, TCAcyclevariationIII(eukaryotic), TCAcyclevariationIV: 2, 0
- sucrosebiosynthesis: 2, 0
- glycolysisI, glycolysisIV(plantcytosol), formaldehydeassimilationIII(dihydroxyacetonecycle), Calvin-Benson-Basshamcycle: 2, 0
- UDP-α-D-xylose biosynthesis: 2, 0
- Purine metabolism: 2, 0
- CDP-diacylglycerolbiosynthesisII: 1, 0
- gluconeogenesis: 1, 0
- formylTHFbiosynthesisI, formylTHFbiosynthesisII, folatetransformations: 1, 0
- Cholinebiosynthesis: 1, 0
- Choline Biosynthesis: 1, 0
- GDP-mannosebiosynthesisI, colanicacidbuildingblocksbiosynthesis, ascorbatebiosynthesisI(L-galactosepathway), GDP-mannosemetabolism, GDP-mannosebiosynthesisII: 1, 0
- PEbiosynthesis: 1, 0
- PCbiosynthesis: 1, 0
- GDP-glucosebiosynthesis: 1, 0
- Phosphatidylinositolbiosynthesis: 1, 0
- Phosphatidylinositol Biosynthesis: 1, 0
- vitaminEbiosynthesis, tyrosinedegradationI: 1, 0
- vitamin E biosynthesis (tocopherols): 1, 0
- polyhydroxybutyratebiosynthesis, mevalonatepathway: 1, 0
- polyhydroxybutanoate biosynthesis: 1, 0
- salvagepathwaysofpurinenucleosidesII(plant): 1, 0
- adenine and adenosine salvage II: 1, 0
- methioninedegradationI(tohomocysteine), less_thanigreater_thanSless_than/igreater_than-adenosyl-L-methioninecycle: 1, 0
- inosine-5'-phosphatebiosynthesisII: 1, 0
- glycinebiosynthesisIII: 1, 0
- glycine biosynthesis III: 1, 0
- pyruvatefermentationtoethanolII, oxidativeethanoldegradationI: 1, 0
- pyruvate fermentation to ethanol II: 1, 0
- purinedegradationI(aerobic), salvagepathwaysofpurinenucleosidesII(plant): 1, 0
- ureacycle, citrullinebiosynthesis, argininedegradationI(arginasepathway), argininedegradationVII(arginase3pathway), argininedegradationVI(arginase2pathway): 1, 0
- L-arginine degradation VII (arginase 3 pathway): 1, 0
- asparaginebiosynthesisII: 1, 0
- L-asparagine biosynthesis II: 1, 0
- asparaginedegradationI: 1, 0
- L-asparagine degradation I: 1, 0
- acetyl-CoAbiosynthesis(fromcitrate): 1, 0
- acetyl-CoA biosynthesis from citrate: 1, 0
- citrullinedegradation: 1, 0
- phenylalaninebiosynthesisII: 1, 0
- cellulosebiosynthesis: 1, 0
- phenylalaninebiosynthesisI, phenylalaninebiosynthesisII, tyrosinebiosynthesisI, tyrosinebiosynthesisII, tyrosinebiosynthesisIII: 1, 0
- L-phenylalanine biosynthesis I: 1, 0
- UTP and CTP dephosphorylation II: 1, 0
- methioninebiosynthesisII: 1, 0
- methioninebiosynthesisI, methioninebiosynthesisII, homocysteineandcysteineinterconversion: 1, 0
- Triacylglycerolbiosynthesis: 1, 0
- formylTHFbiosynthesisI, tetrahydrofolatebiosynthesisII, formylTHFbiosynthesisII, tetrahydrofolatebiosynthesisI: 1, 0
- tetrahydrofolate biosynthesis II: 1, 0
- D-serine degradation: 1, 0
- phosphatidylethanolaminebiosynthesisII: 1, 0
- phosphatidylethanolaminebiosynthesisII, cholinebiosynthesisI: 1, 0
- nitratereductionII(assimilatory), nitratereductionVI(assimilatory): 1, 0
- Fe(III)-reductionandFe(II)transport: 1, 0
- iron reduction and absorption: 1, 0
- formylTHFbiosynthesisI, formylTHFbiosynthesisII, folatetransformations, purinedegradationIII(anaerobic), purinedegradationII(anaerobic), folatepolyglutamylationI, formaldehydeoxidationV(tetrahydrofolatepathway): 1, 0
- formylTHFbiosynthesisI, folatetransformations: 1, 0
- sucrosedegradationIII, sucrosedegradationI: 1, 0
- 5-aminoimidazoleribonucleotidebiosynthesisII, tetrahydrofolatebiosynthesisI: 1, 0
- formylTHFbiosynthesisI, formylTHFbiosynthesisII, folatetransformations, photorespiration: 1, 0
- sucrosebiosynthesis, colanicacidbuildingblocksbiosynthesis, galactosedegradationII, UDP-galactosebiosynthesis(salvagepathwayfromgalactoseusingUDP-glucose), glycogenbiosynthesisII(fromUDP-D-Glucose), sucrosedegradationIII: 1, 0
- glycogen biosynthesis II (from UDP-D-Glucose): 1, 0
- tetrapyrrolebiosynthesisI, tRNAchargingpathway: 1, 0
- tetrapyrrole biosynthesis I (from glutamate): 1, 0
- alaninedegradationII(toD-lactate): 1, 0
- argininebiosynthesisII(acetylcycle): 1, 0
- glutamatebiosynthesisV, ammoniaassimilationcycleII: 1, 0
- L-glutamate biosynthesis V: 1, 0
- glutamatebiosynthesisIV, ammoniaassimilationcycleII: 1, 0
- L-glutamate biosynthesis IV: 1, 0
- glutathioneredoxreactionsI: 1, 0
- glutamatedegradationIV, glutamatedependentacidresistance: 1, 0
- prolinebiosynthesisI, citrullinebiosynthesis: 1, 0
- prolinebiosynthesis: 1, 0
- glycolateandglyoxylatedegradationI, photorespiration: 1, 0
- glycolate and glyoxylate degradation I: 1, 0
- CDP-diacylglycerolbiosynthesisI, CDP-diacylglycerolbiosynthesisII: 1, 0
- threoninebiosynthesisfromhomoserine, methioninebiosynthesisII: 1, 0
- leucinedegradationI, mevalonatedegradation: 1, 0
- mevalonate degradation: 1, 0
- uratebiosynthesis, guanosinenucleotidesless_thanigreater_thandenovoless_than/igreater_thanbiosynthesis, purinedegradationI(aerobic), salvagepathwaysofpurinenucleosidesII(plant): 1, 0
- inosine 5'-phosphate degradation: 1, 0
- glyoxylatecycle: 1, 0
- L-cysteinedegradationII: 1, 0
- L-cysteine degradation II: 1, 0
- Lysophosphatidylglycerolbiosynthesis: 1, 0
- malate-oxaloacetate shuttle II: 1, 0
- glycolateandglyoxylatedegradationII, glyoxylatecycle: 1, 0
- glycolate and glyoxylate degradation II: 1, 0
- GDP-mannosebiosynthesisI, colanicacidbuildingblocksbiosynthesis, D-mannosedegradation, ascorbatebiosynthesisI(L-galactosepathway), mannitoldegradationII, GDP-mannosemetabolism, GDP-mannosebiosynthesisII: 1, 0
- formylTHFbiosynthesisI, formylTHFbiosynthesisII, folatetransformations, purinedegradationIII(anaerobic), purinedegradationII(anaerobic), tetrahydrofolatebiosynthesisI, formaldehydeoxidationV(tetrahydrofolatepathway): 1, 0
- formylTHFbiosynthesisI, formylTHFbiosynthesisII, folatetransformations, purinedegradationII(anaerobic), formaldehydeoxidationV(tetrahydrofolatepathway): 1, 0
- less thanigreater thanmyoless than/igreater than-inositolbiosynthesis: 1, 0
- less_thanigreater_thanmyoless_than/igreater_than-inositolbiosynthesis, lipid-independentphytatebiosynthesis: 1, 0
- water-water cycle: 1, 0
- nitratereductionII(assimilatory): 1, 0
- citrullinedegradation, ureacycle, citrullinebiosynthesis, prolinebiosynthesisII(fromarginine), argininebiosynthesisIV, argininebiosynthesisI, argininebiosynthesisII(acetylcycle): 1, 0
- citrullinebiosynthesis, prolinebiosynthesisIII, prolinebiosynthesisII(fromarginine), argininebiosynthesisIV, argininedegradationI(arginasepathway), argininedegradationVI(arginase2pathway): 1, 0
- gluconeogenesis, superpathwayofglyoxylatecycle: 1, 0
- gluconeogenesis, C4photosyntheticcarbonassimilationcycle, TCAcyclevariationIV: 1, 0
- triacylglycerolbiosynthesis: 1, 0
- tyrosinebiosynthesisI: 1, 0
- phenylalaninebiosynthesisII, tyrosinebiosynthesisII, tyrosinebiosynthesisIII: 1, 0
- PRPPbiosynthesisI: 1, 0
- PRPP biosynthesis: 1, 0
- prolinedegradationII: 1, 0
- ATP biosynthesis: 1, 0
- protective electron sinks in the thylakoid membrane (PSII to PTOX): 1, 0
- pentosephosphatepathway(non-oxidativebranch), Rubiscoshunt, formaldehydeassimilationIII(dihydroxyacetonecycle), Calvin-Benson-Basshamcycle: 1, 0
- Porphyrin metabolism: 1, 0
- glycerol-3-phosphate shuttle: 1, 0
- chlorophyllcycle, chlorophyllless_thanigreater_thanaless_than/igreater_thanbiosynthesisI: 1, 0
- oxidativeethanoldegradationIII: 1, 0
- cellulose degradation II: 1, 0
- digalactosyldiacylglycerolbiosynthesis: 1, 0
- reactive oxygen species production: 1, 0
- sulfide oxidation III (to sulfite): 1, 0
- ureacycle: 1, 0
- CDP-diacylglycerolbiosynthesisI, triacylglycerolbiosynthesis: 1, 0
- homocysteineandcysteineinterconversion: 1, 0
- fructandegradation: 1, 0
- fructan degradation: 1, 0
- cholinebiosynthesisI: 1, 0
- cholinebiosynthesisI, phosphatidylcholinebiosynthesisII, phosphatidylcholinebiosynthesisIV: 1, 0
- phosphatidylcholine biosynthesis IV: 1, 0
- cholinebiosynthesisI, phosphatidylcholinebiosynthesisII: 1, 0
- tyrosinebiosynthesisII: 1, 0
- cholinebiosynthesisIII, phosphatidylcholinebiosynthesisI, phosphatidylcholinebiosynthesisII: 1, 0
- choline biosynthesis III: 1, 0
- phosphatidylcholine biosynthesis I: 1, 0
- glutamatedegradationIV: 1, 0
- xylanbiosynthesis: 1, 0
- xylan biosynthesis: 1, 0
- long-chain acyl-CoA synthetase pathway: 1, 0
- acrylate degradation I: 1, 0
- TCAcyclevariationIII(eukaryotic), TCAcyclevariationIV: 1, 0
- galactosedegradationII, sucrosedegradationIII: 1, 0
- sulfatereductionI(assimilatory), sulfatereductionIII(dissimilatory), sulfiteoxidationIII, sulfatereductionII(assimilatory), sulfateactivationforsulfonation: 1, 0
- sulfite oxidation III: 1, 0
- sulfate activation for sulfonation: 1, 0
- assimilatory sulfate reduction I: 1, 0
- sulfiteoxidationIV: 1, 0
- sulfite oxidation IV (sulfite oxidase): 1, 0
- methioninedegradationI(tohomocysteine), S-adenosylmethioninebiosynthesis, ethylenebiosynthesisfrommethionine, less_thanigreater_thanSless_than/igreater_than-adenosyl-L-methioninecycle, 2'-deoxymugineicacidphytosiderophorebiosynthesis: 1, 0
- ethene biosynthesis I (plants): 1, 0
- 2'-deoxymugineic acid phytosiderophore biosynthesis: 1, 0
- S-adenosyl-L-methionine biosynthesis: 1, 0
- thioredoxinpathway: 1, 0
- thioredoxin pathway: 1, 0
- isoleucinebiosynthesisI(fromthreonine), hypoglycinbiosynthesis: 1, 0
- hypoglycin biosynthesis: 1, 0
- glycinebiosynthesisIV: 1, 0
- glycine biosynthesis IV: 1, 0
- threoninebiosynthesisfromhomoserine: 1, 0
- formylTHFbiosynthesisI, formylTHFbiosynthesisII: 1, 0
- pentosephosphatepathway(non-oxidativebranch), Rubiscoshunt, formaldehydeassimilationIII(dihydroxyacetonecycle): 1, 0
- 4-hydroxyphenylpyruvatebiosynthesis, tyrosinedegradationI: 1, 0
- 3-(4-hydroxyphenyl)pyruvate biosynthesis: 1, 0
- tyrosinedegradationIII, tyrosinebiosynthesisI: 1, 0
- L-tyrosine degradation III: 1, 0
- UDP-D-xylosebiosynthesis: 1, 0
- UDP-D-xylosebiosynthesis, colanicacidbuildingblocksbiosynthesis, galactosedegradationII: 1, 0
- ureadegradationII: 1, 0
- urea degradation II: 1, 0
- Sufur metabolism: 1, 0
- N2 Metabolism: 1, 0

Biomass reaction AraCoreBiomass: 0.108684 pMET [cytoplasm] + 0.244231 pASP [cytoplasm] + 0.0787758 pHIS [cytoplasm] + 0.164931 pILE [cytoplasm] + 0.206566 pTHR [cytoplasm] + 0.364526 pSER [cytoplasm] + 0.359404 pLEU [cytoplasm] + 0.312042 pVAL [cytoplasm] + 0.206566 pGLY [cytoplasm] + 0.237379 pPHE [cytoplasm] + 0.29439 pGLU [cytoplasm] + 0.45611 pALA [cytoplasm] + 0.248709 pARG [cytoplasm] + 0.256442 pLYS [cytoplasm] + 0.244231 pASN [cytoplasm] + 0.29439 pGLN [cytoplasm] + 0.165404 pTYR [cytoplasm] + 0.88 CAII [vacuole] + 5.24035 CELLULOSE [cytoplasm] + 0.771152 Palmitate [cytoplasm] + 0.352527 GLYCEROL-3P [cytoplasm] + 1.8 KI [vacuole] + 0.58 MGII [vacuole] + 0.737378 STARCH [plastid] + 1.13494 XYLAN [cytoplasm] + 0.455158 L-ALPHA-ALANINE [cytoplasm] + 0.0936481 L-ASPARTATE [cytoplasm] + 0.263721 Citrate [cytoplasm] + 0.00569181 Fumarate [cytoplasm] + 0.0963597 4-AMINO-BUTYRATE [cytoplasm] + 0.348854 L-Glutamine [cytoplasm] + 0.317162 L-Glutamate [cytoplasm] + 0.429659 L-Malate [cytoplasm] + 0.140571 Sucrose [cytoplasm] + 0.066457 Succinate [cytoplasm] =>